AGORA2 Staphylococcus aureus M0077: Beta-alanine metabolism
Organism: Staphylococcus aureus M0077
4 reactions and 3 genes.

1. Aminobutyraldehyde Dehydrogenase (ABUTD), EC 1.2.1.-, 1.2.1.19, 1.2.1.3
   4-Aminobutanal + H2O + NAD+ => 4-Aminobutanoate + 2 H+ + NADH  (cytosol)
   Genes: UG1_RS17510 or UG1_RS16540
   Rhea 19108; KEGG R02549; MetaNetX MNXR95191

2. 4-Aminobutyraldehyde:nad[c]+ oxidoreductase (ABUTR), EC 1.2.1.3
   4-Aminobutanal + H2O + NADP+ <=> 4-Aminobutanoate + 2 H+ + NADPH  (cytosol)
   Genes: UG1_RS17510 or UG1_RS16540
   MetaNetX MNXR14923

3. Aspartate 1-Decarboxylase (ASP1DC), EC 4.1.1.11, 4.1.1.15
   L-aspartate + H+ => beta-alanine + CO2  (cytosol)
   Genes: 1158509.3.427.peg
   Rhea 19500; KEGG R00489; MetaNetX MNXR96077

4. Beta-Aminopropion Aldehyde:NAD+ Oxidoreductase (BAMPPALDOX)
   beta-Aminopropion aldehyde + H2O + NAD+ => beta-alanine + 2 H+ + NADH  (cytosol)
   Genes: UG1_RS17510 or UG1_RS16540
   MetaNetX MNXR95891